KERATAN SULFATE METABOLISM in an organism or community that the file does not name
Subsystem of AUG15_reduced_model_CF_ZeLa_P2_Bio146 (LewisLabUCSD/iCHO3K), a genome-scale metabolic model of an organism or community that the file does not name. It holds 75 reactions and 12 genes.

- h2o + keratan sulfate i → l-fucose + keratan sulfate i, degradation product 1 in the lysosome. alpha-fucosidase, lysosomal, encoded by Fuca1.
- h2o + keratan sulfate i, degradation product 1 → protein-linked asparagine residue (n-glycosylation site) + keratan sulfate i, degradation product 2 in the lysosome. glycosylasparaginase, lysosomal, encoded by Aga.
- h2o + keratan sulfate i, degradation product 2 → n-acetyl-d-glucosamine + keratan sulfate i, degradation product 3 in the lysosome. endo-beta-N-acetylglucosaminidase, lysosomal, no gene assigned.
- h2o + keratan sulfate i, degradation product 3 → n-acetylneuraminate + keratan sulfate i, degradation product 4 in the lysosome. sialidase, lysosomal, encoded by Ctsa and Glb1 and Galns and Neu1.
- h2o + keratan sulfate i, degradation product 4 → H+ + sulfate + keratan sulfate i, degradation product 5 in the lysosome. galactose-6-sulfate sulfatase, lysosomal, encoded by Ctsa and Glb1 and Galns and Neu1.
- 2 h2o + keratan sulfate i, degradation product 5 → 2 d-galactose + keratan sulfate i, degradation product 6 in the lysosome. beta-galactosidase, lysosomal, encoded by (Ctsa and Glb1 and Galns and Neu1) or (Ctsa and Glb1).
- 3 h2o + keratan sulfate i, degradation product 6 → 2 n-acetyl-d-glucosamine + H+ + sulfate + keratan sulfate i, degradation product 8 in the lysosome. Beta-N-Acetylhexosaminidase A, Lysosomal, encoded by Hexa or (Hexa and LOC100756663 and LOC100756951 and LOC100766960).
- h2o + keratan sulfate i, degradation product 8 → d-galactose + keratan sulfate i, degradation product 9 in the lysosome. beta-galactosidase, lysosomal, encoded by (Ctsa and Glb1 and Galns and Neu1) or (Ctsa and Glb1).
- 2 h2o + keratan sulfate i, degradation product 9 → n-acetyl-d-glucosamine + H+ + keratan sulfate i, degradation product 11 + sulfate in the lysosome. Beta-N-Acetylhexosaminidase A, Lysosomal, encoded by Hexa or (Hexa and LOC100756663 and LOC100756951 and LOC100766960).
- h2o + keratan sulfate i, degradation product 11 → d-galactose + keratan sulfate i, degradation product 12 in the lysosome. beta-galactosidase, lysosomal, encoded by (Ctsa and Glb1 and Galns and Neu1) or (Ctsa and Glb1).
- 2 h2o + keratan sulfate i, degradation product 12 → n-acetyl-d-glucosamine + H+ + sulfate + keratan sulfate i, degradation product 14 in the lysosome. Beta-N-Acetylhexosaminidase A, Lysosomal, encoded by Hexa or (Hexa and LOC100756663 and LOC100756951 and LOC100766960).
- h2o + keratan sulfate i, degradation product 14 → d-galactose + keratan sulfate i, degradation product 15 in the lysosome. beta-galactosidase, lysosomal, encoded by (Ctsa and Glb1 and Galns and Neu1) or (Ctsa and Glb1).
- 2 h2o + keratan sulfate i, degradation product 15 → n-acetyl-d-glucosamine + H+ + sulfate + keratan sulfate i, degradation product 17 in the lysosome. Beta-N-Acetylhexosaminidase A, Lysosomal, encoded by Hexa or (Hexa and LOC100756663 and LOC100756951 and LOC100766960).
- h2o + keratan sulfate i, degradation product 17 → d-galactose + keratan sulfate i, degradation product 18 in the lysosome. beta-galactosidase, lysosomal, encoded by (Ctsa and Glb1 and Galns and Neu1) or (Ctsa and Glb1).
- 2 h2o + keratan sulfate i, degradation product 18 → n-acetyl-d-glucosamine + H+ + sulfate + keratan sulfate i, degradation product 20 in the lysosome. Beta-N-Acetylhexosaminidase A, Lysosomal, encoded by Hexa or (Hexa and LOC100756663 and LOC100756951 and LOC100766960).
- h2o + keratan sulfate i, degradation product 20 → d-galactose + keratan sulfate i, degradation product 21 in the lysosome. beta-galactosidase, lysosomal, encoded by (Ctsa and Glb1 and Galns and Neu1) or (Ctsa and Glb1).
- 2 h2o + keratan sulfate i, degradation product 21 → n-acetyl-d-glucosamine + H+ + sulfate + keratan sulfate i, degradation product 23 in the lysosome. Beta-N-Acetylhexosaminidase A, Lysosomal, encoded by Hexa or (Hexa and LOC100756663 and LOC100756951 and LOC100766960).
- h2o + keratan sulfate i, degradation product 23 → d-galactose + keratan sulfate i, degradation product 24 in the lysosome. beta-galactosidase, lysosomal, encoded by (Ctsa and Glb1 and Galns and Neu1) or (Ctsa and Glb1).
- 2 h2o + keratan sulfate i, degradation product 24 → n-acetyl-d-glucosamine + H+ + sulfate + keratan sulfate i, degradation product 26 in the lysosome. Beta-N-Acetylhexosaminidase A, Lysosomal, encoded by Hexa or (Hexa and LOC100756663 and LOC100756951 and LOC100766960).
- h2o + keratan sulfate i, degradation product 26 → d-galactose + keratan sulfate i, degradation product 27 in the lysosome. beta-galactosidase, lysosomal, encoded by (Ctsa and Glb1 and Galns and Neu1) or (Ctsa and Glb1).
- 2 h2o + keratan sulfate i, degradation product 27 → n-acetyl-d-glucosamine + H+ + sulfate + keratan sulfate i, degradation product 29 in the lysosome. Beta-N-Acetylhexosaminidase A, Lysosomal, encoded by Hexa or (Hexa and LOC100756663 and LOC100756951 and LOC100766960).
- h2o + keratan sulfate i, degradation product 29 → d-galactose + keratan sulfate i, degradation product 30 in the lysosome. beta-galactosidase, lysosomal, encoded by (Ctsa and Glb1 and Galns and Neu1) or (Ctsa and Glb1).
- 2 h2o + keratan sulfate i, degradation product 30 → n-acetyl-d-glucosamine + H+ + sulfate + keratan sulfate i, degradation product 32 in the lysosome. Beta-N-Acetylhexosaminidase A, Lysosomal, encoded by Hexa or (Hexa and LOC100756663 and LOC100756951 and LOC100766960).
- h2o + keratan sulfate i, degradation product 32 → d-galactose + keratan sulfate i, degradation product 33 in the lysosome. beta-galactosidase, lysosomal, encoded by (Ctsa and Glb1 and Galns and Neu1) or (Ctsa and Glb1).
- 2 h2o + keratan sulfate i, degradation product 33 → n-acetyl-d-glucosamine + H+ + sulfate + keratan sulfate i, degradation product 35 in the lysosome. Beta-N-Acetylhexosaminidase A, Lysosomal, encoded by Hexa or (Hexa and LOC100756663 and LOC100756951 and LOC100766960).
- h2o + keratan sulfate i, degradation product 35 → d-galactose + keratan sulfate i, degradation product 36 in the lysosome. beta-galactosidase, lysosomal, encoded by (Ctsa and Glb1 and Galns and Neu1) or (Ctsa and Glb1).
- 2 h2o + keratan sulfate i, degradation product 36 → n-acetyl-d-glucosamine + H+ + sulfate + keratan sulfate i, degradation product 38 in the lysosome. Beta-N-Acetylhexosaminidase A, Lysosomal, encoded by Hexa or (Hexa and LOC100756663 and LOC100756951 and LOC100766960).
- h2o + keratan sulfate i, degradation product 38 → d-galactose + keratan sulfate i, degradation product 39 in the lysosome. beta-galactosidase, lysosomal, encoded by (Ctsa and Glb1 and Galns and Neu1) or (Ctsa and Glb1).
- h2o + keratan sulfate i, degradation product 39 → n-acetyl-d-glucosamine + keratan sulfate i, degradation product 40 in the lysosome. beta-N-acetylhexosaminidase, lysosomal, encoded by (Hexa and (LOC100756663 or LOC100756951 or LOC100766960)) or Hexa or LOC100756663 or LOC100756951 or LOC100766960.
- h2o + keratan sulfate i, degradation product 40 → d-galactose + keratan sulfate i, degradation product 41 in the lysosome. beta-galactosidase, lysosomal, encoded by (Ctsa and Glb1 and Galns and Neu1) or (Ctsa and Glb1).
- h2o + keratan sulfate i, degradation product 41 → n-acetyl-d-glucosamine + (alpha-d-mannosyl)2-beta-d-mannosyl-n-acetylglucosamine in the lysosome. beta-N-acetylhexosaminidase, lysosomal, encoded by (Hexa and (LOC100756663 or LOC100756951 or LOC100766960)) or Hexa or LOC100756663 or LOC100756951 or LOC100766960.
- h2o + keratan sulfate ii (core 2-linked), degradation product 1 ⇌ H+ + sulfate + keratan sulfate ii (core 2-linked), degradation product 2 in the lysosome. galactose-6-sulfate sulfatase, lysosomal, encoded by Ctsa and Glb1 and Galns and Neu1.
- 2 h2o + keratan sulfate ii (core 2-linked), degradation product 2 → 2 d-galactose + keratan sulfate ii (core 2-linked), degradation product 3 in the lysosome. beta-galactosidase, lysosomal, encoded by (Ctsa and Glb1 and Galns and Neu1) or (Ctsa and Glb1).
- 2 h2o + keratan sulfate ii (core 2-linked), degradation product 3 → n-acetyl-d-glucosamine + H+ + sulfate + keratan sulfate ii (core 2-linked), degradation product 5 in the lysosome. Beta-N-Acetylhexosaminidase A, Lysosomal, encoded by Hexa or (Hexa and LOC100756663 and LOC100756951 and LOC100766960).
- h2o + keratan sulfate ii (core 2-linked), degradation product 5 → d-galactose + keratan sulfate ii (core 2-linked), degradation product 6 in the lysosome. beta-galactosidase, lysosomal, encoded by (Ctsa and Glb1 and Galns and Neu1) or (Ctsa and Glb1).
- 2 h2o + keratan sulfate ii (core 2-linked), degradation product 6 → n-acetyl-d-glucosamine + H+ + sulfate + keratan sulfate ii (core 2-linked), degradation product 8 in the lysosome. Beta-N-Acetylhexosaminidase A, Lysosomal, encoded by Hexa or (Hexa and LOC100756663 and LOC100756951 and LOC100766960).
- h2o + keratan sulfate ii (core 2-linked), degradation product 8 → d-galactose + keratan sulfate ii (core 2-linked), degradation product 9 in the lysosome. beta-galactosidase, lysosomal, encoded by (Ctsa and Glb1 and Galns and Neu1) or (Ctsa and Glb1).
- h2o + keratan sulfate ii (core 2-linked), degradation product 9 → n-acetyl-d-glucosamine + f1alpha in the lysosome. beta-N-acetylhexosaminidase, lysosomal, encoded by (Hexa and (LOC100756663 or LOC100756951 or LOC100766960)) or Hexa or LOC100756663 or LOC100756951 or LOC100766960.
- h2o + f1alpha → d-galactose + core6 g in the lysosome. beta-galactosidase, lysosomal, encoded by (Ctsa and Glb1 and Galns and Neu1) or (Ctsa and Glb1).
- h2o + core6 g → n-acetyl-d-glucosamine + tn antigen g in the lysosome. N-acetylglucosaminidase, lysosomal, no gene assigned.
- H+ + tn antigen g + udp c9h11n2o12p2 → protein-linked serine residue (glycosaminoglycan attachment site) + udp-n-acetyl-d-galactosamine in the lysosome. Alpha-N-Acetylgalactosaminidase, encoded by Naga.
- H+ + tn antigen g + udp c9h11n2o12p2 → udp-n-acetyl-d-galactosamine + protein-linked serine or threonine residue (o-glycosylation site) in the lysosome. N-acetylgalactosaminidase, alpha-, encoded by Naga.
- h2o + keratan sulfate ii (core 2-linked), degradation product 3 ⇌ H+ + sulfate + keratan sulfate ii (core 2-linked), degradation product 4 in the lysosome. N-acetylglucosamine-6-sulfatase, lysosomal, encoded by Gns.
- h2o + keratan sulfate ii (core 2-linked), degradation product 4 → n-acetyl-d-glucosamine + keratan sulfate ii (core 2-linked), degradation product 5 in the lysosome. beta-N-acetylhexosaminidase, lysosomal, encoded by (Hexa and (LOC100756663 or LOC100756951 or LOC100766960)) or Hexa or LOC100756663 or LOC100756951 or LOC100766960.
- h2o + keratan sulfate ii (core 2-linked), degradation product 6 ⇌ H+ + sulfate + keratan sulfate ii (core 2-linked), degradation product 7 in the lysosome. N-acetylglucosamine-6-sulfatase, lysosomal, encoded by Gns.
- h2o + keratan sulfate ii (core 2-linked), degradation product 7 → n-acetyl-d-glucosamine + keratan sulfate ii (core 2-linked), degradation product 8 in the lysosome. beta-N-acetylhexosaminidase, lysosomal, encoded by (Hexa and (LOC100756663 or LOC100756951 or LOC100766960)) or Hexa or LOC100756663 or LOC100756951 or LOC100766960.
- h2o + keratan sulfate ii (core 4-linked), degradation product 1 ⇌ H+ + sulfate + keratan sulfate ii (core 4-linked), degradation product 2 in the lysosome. galactose-6-sulfate sulfatase, lysosomal, encoded by Ctsa and Glb1 and Galns and Neu1.
- 2 h2o + keratan sulfate ii (core 4-linked), degradation product 2 → 2 d-galactose + keratan sulfate ii (core 4-linked), degradation product 3 in the lysosome. beta-galactosidase, lysosomal, encoded by (Ctsa and Glb1 and Galns and Neu1) or (Ctsa and Glb1).
- 3 h2o + keratan sulfate ii (core 4-linked), degradation product 3 → 2 n-acetyl-d-glucosamine + H+ + sulfate + keratan sulfate ii (core 2-linked), degradation product 5 in the lysosome. Beta-N-Acetylhexosaminidase A, Lysosomal, encoded by Hexa or (Hexa and LOC100756663 and LOC100756951 and LOC100766960).
- h2o + keratan sulfate ii (core 4-linked), degradation product 3 ⇌ H+ + sulfate + keratan sulfate ii (core 4-linked), degradation product 4 in the lysosome. N-acetylglucosamine-6-sulfatase, lysosomal, encoded by Gns.
- 2 h2o + keratan sulfate ii (core 4-linked), degradation product 4 → 2 n-acetyl-d-glucosamine + keratan sulfate ii (core 2-linked), degradation product 5 in the lysosome. beta-N-acetylhexosaminidase, lysosomal, encoded by (Hexa and (LOC100756663 or LOC100756951 or LOC100766960)) or Hexa or LOC100756663 or LOC100756951 or LOC100766960.
- h2o + keratan sulfate i, degradation product 36 → H+ + sulfate + keratan sulfate i, degradation product 37 in the lysosome. N-acetylglucosamine-6-sulfatase, lysosomal, encoded by Gns.
- h2o + keratan sulfate i, degradation product 37 → n-acetyl-d-glucosamine + keratan sulfate i, degradation product 38 in the lysosome. beta-N-acetylhexosaminidase, lysosomal, encoded by (Hexa and (LOC100756663 or LOC100756951 or LOC100766960)) or Hexa or LOC100756663 or LOC100756951 or LOC100766960.
- h2o + keratan sulfate i, degradation product 33 → H+ + sulfate + keratan sulfate i, degradation product 34 in the lysosome. N-acetylglucosamine-6-sulfatase, lysosomal, encoded by Gns.
- h2o + keratan sulfate i, degradation product 34 → n-acetyl-d-glucosamine + keratan sulfate i, degradation product 35 in the lysosome. beta-N-acetylhexosaminidase, lysosomal, encoded by (Hexa and (LOC100756663 or LOC100756951 or LOC100766960)) or Hexa or LOC100756663 or LOC100756951 or LOC100766960.
- h2o + keratan sulfate i, degradation product 30 → H+ + sulfate + keratan sulfate i, degradation product 31 in the lysosome. N-acetylglucosamine-6-sulfatase, lysosomal, encoded by Gns.
- h2o + keratan sulfate i, degradation product 31 → n-acetyl-d-glucosamine + keratan sulfate i, degradation product 32 in the lysosome. beta-N-acetylhexosaminidase, lysosomal, encoded by (Hexa and (LOC100756663 or LOC100756951 or LOC100766960)) or Hexa or LOC100756663 or LOC100756951 or LOC100766960.
- h2o + keratan sulfate i, degradation product 27 → H+ + sulfate + keratan sulfate i, degradation product 28 in the lysosome. N-acetylglucosamine-6-sulfatase, lysosomal, encoded by Gns.
- h2o + keratan sulfate i, degradation product 28 → n-acetyl-d-glucosamine + keratan sulfate i, degradation product 29 in the lysosome. beta-N-acetylhexosaminidase, lysosomal, encoded by (Hexa and (LOC100756663 or LOC100756951 or LOC100766960)) or Hexa or LOC100756663 or LOC100756951 or LOC100766960.
- h2o + keratan sulfate i, degradation product 24 → H+ + sulfate + keratan sulfate i, degradation product 25 in the lysosome. N-acetylglucosamine-6-sulfatase, lysosomal, encoded by Gns.
- h2o + keratan sulfate i, degradation product 25 → n-acetyl-d-glucosamine + keratan sulfate i, degradation product 26 in the lysosome. beta-N-acetylhexosaminidase, lysosomal, encoded by (Hexa and (LOC100756663 or LOC100756951 or LOC100766960)) or Hexa or LOC100756663 or LOC100756951 or LOC100766960.
- h2o + keratan sulfate i, degradation product 21 → H+ + sulfate + keratan sulfate i, degradation product 22 in the lysosome. N-acetylglucosamine-6-sulfatase, lysosomal, encoded by Gns.
- h2o + keratan sulfate i, degradation product 22 → n-acetyl-d-glucosamine + keratan sulfate i, degradation product 23 in the lysosome. beta-N-acetylhexosaminidase, lysosomal, encoded by (Hexa and (LOC100756663 or LOC100756951 or LOC100766960)) or Hexa or LOC100756663 or LOC100756951 or LOC100766960.
- h2o + keratan sulfate i, degradation product 18 → H+ + sulfate + keratan sulfate i, degradation product 19 in the lysosome. N-acetylglucosamine-6-sulfatase, lysosomal, encoded by Gns.
- h2o + keratan sulfate i, degradation product 19 → n-acetyl-d-glucosamine + keratan sulfate i, degradation product 20 in the lysosome. beta-N-acetylhexosaminidase, lysosomal, encoded by (Hexa and (LOC100756663 or LOC100756951 or LOC100766960)) or Hexa or LOC100756663 or LOC100756951 or LOC100766960.
- h2o + keratan sulfate i, degradation product 15 → H+ + sulfate + keratan sulfate i, degradation product 16 in the lysosome. N-acetylglucosamine-6-sulfatase, lysosomal, encoded by Gns.
- h2o + keratan sulfate i, degradation product 16 → n-acetyl-d-glucosamine + keratan sulfate i, degradation product 17 in the lysosome. beta-N-acetylhexosaminidase, lysosomal, encoded by (Hexa and (LOC100756663 or LOC100756951 or LOC100766960)) or Hexa or LOC100756663 or LOC100756951 or LOC100766960.
- h2o + keratan sulfate i, degradation product 12 → H+ + sulfate + keratan sulfate i, degradation product 13 in the lysosome. N-acetylglucosamine-6-sulfatase, lysosomal, encoded by Gns.
- h2o + keratan sulfate i, degradation product 13 → n-acetyl-d-glucosamine + keratan sulfate i, degradation product 14 in the lysosome. beta-N-acetylhexosaminidase, lysosomal, encoded by (Hexa and (LOC100756663 or LOC100756951 or LOC100766960)) or Hexa or LOC100756663 or LOC100756951 or LOC100766960.
- h2o + keratan sulfate i, degradation product 9 → H+ + sulfate + keratan sulfate i, degradation product 10 in the lysosome. N-acetylglucosamine-6-sulfatase, lysosomal, encoded by Gns.
- h2o + keratan sulfate i, degradation product 10 → n-acetyl-d-glucosamine + keratan sulfate i, degradation product 11 in the lysosome. beta-N-acetylhexosaminidase, lysosomal, encoded by (Hexa and (LOC100756663 or LOC100756951 or LOC100766960)) or Hexa or LOC100756663 or LOC100756951 or LOC100766960.
- h2o + keratan sulfate i, degradation product 6 → H+ + sulfate + keratan sulfate i, degradation product 7 in the lysosome. N-acetylglucosamine-6-sulfatase, lysosomal, encoded by Gns.
- 2 h2o + keratan sulfate i, degradation product 7 → 2 n-acetyl-d-glucosamine + keratan sulfate i, degradation product 8 in the lysosome. beta-N-acetylhexosaminidase, lysosomal, encoded by (Hexa and (LOC100756663 or LOC100756951 or LOC100766960)) or Hexa or LOC100756663 or LOC100756951 or LOC100766960.
- h2o + keratan sulfate ii (core 2-linked) → n-acetylneuraminate + keratan sulfate ii (core 2-linked), degradation product 1 in the lysosome. sialidase, lysosomal, encoded by Ctsa and Glb1 and Galns and Neu1.
- h2o + keratan sulfate ii (core 4-linked) → n-acetylneuraminate + keratan sulfate ii (core 4-linked), degradation product 1 in the lysosome. sialidase, lysosomal, encoded by Ctsa and Glb1 and Galns and Neu1.